Pathway: Microbial metabolism in diverse environments - Hyphobacterium sp. CCMP332 (part 1 of 2)
KEGG pathway hyt01120
Organism: Hyphobacterium sp. CCMP332 (Prokaryotes > Bacteria > Alphaproteobacteria > Hyphobacterium)
Genes are placed on KEGG's reference pathway by orthology. The organism may not use every step.
Class: Pathway map

[Pentose phosphate pathway, non-oxidative phase, fructose-6P => ribose-5P (module M00007, complete in this genome)]
1. D-Fructose 6-phosphate + D-Glyceraldehyde 3-phosphate <=> D-Erythrose 4-phosphate + D-Xylulose 5-phosphate (R01067, EC 2.2.1.1). Catalysed by transketolase: tkt (HXX25_00300).
2. D-Erythrose 4-phosphate + D-Fructose 6-phosphate <=> Sedoheptulose 7-phosphate + D-Glyceraldehyde 3-phosphate. Sedoheptulose 7-phosphate + D-Glyceraldehyde 3-phosphate <=> D-Erythrose 4-phosphate + D-Fructose 6-phosphate (R08575, EC 2.2.1.2). Catalysed by transaldolase: fsa (HXX25_00280).
3. Sedoheptulose 7-phosphate + D-Glyceraldehyde 3-phosphate <=> D-Ribose 5-phosphate + D-Xylulose 5-phosphate (R01641, EC 2.2.1.1). Catalysed by transketolase: tkt.
4. D-Xylulose 5-phosphate <=> D-Ribulose 5-phosphate. D-Ribulose 5-phosphate <=> D-Xylulose 5-phosphate (R01529, EC 5.1.3.1). Catalysed by ribulose-phosphate 3-epimerase: HXX25_12035.
5. D-Ribulose 5-phosphate <=> D-Ribose 5-phosphate. D-Ribose 5-phosphate <=> D-Ribulose 5-phosphate (R01056, EC 5.3.1.6). Catalysed by ribose 5-phosphate isomerase A: rpiA (HXX25_07165).

[Entner-Doudoroff pathway, glucose-6P => glyceraldehyde-3P + pyruvate (module M00008, complete in this genome)]
1. beta-D-Glucose 6-phosphate <=> D-Glucono-1,5-lactone 6-phosphate. beta-D-Glucose 6-phosphate + NADP+ <=> D-Glucono-1,5-lactone 6-phosphate + NADPH + H+ (R02736, EC 1.1.1.363, 1.1.1.49). Catalysed by glucose-6-phosphate 1-dehydrogenase: zwf (HXX25_10205).
2. D-Glucono-1,5-lactone 6-phosphate <=> 6-Phospho-D-gluconate. D-Glucono-1,5-lactone 6-phosphate + H2O <=> 6-Phospho-D-gluconate (R02035, EC 3.1.1.31). Catalysed by 6-phosphogluconolactonase: pgl (HXX25_10200).
3. 6-Phospho-D-gluconate <=> 2-Dehydro-3-deoxy-6-phospho-D-gluconate. 6-Phospho-D-gluconate <=> 2-Dehydro-3-deoxy-6-phospho-D-gluconate + H2O (R02036, EC 4.2.1.12). Catalysed by phosphogluconate dehydratase: HXX25_10195.
4. 2-Dehydro-3-deoxy-6-phospho-D-gluconate <=> D-Glyceraldehyde 3-phosphate + Pyruvate (R05605, EC 4.1.2.14). Catalysed by 2-dehydro-3-deoxyphosphogluconate aldolase / (4S)-4-hydroxy-2-oxoglutarate aldolase: eda (HXX25_10185).

[CAM (Crassulacean acid metabolism), light (module M00169, complete in this genome)]
1. (S)-Malate <=> Pyruvate + CO2. (S)-Malate + NADP+ <=> Pyruvate + CO2 + NADPH + H+ (R00216, EC 1.1.1.40). Catalysed by malate dehydrogenase (oxaloacetate-decarboxylating)(NADP+): HXX25_04200, HXX25_11325.
2. Pyruvate <=> Phosphoenolpyruvate. ATP + Pyruvate + Orthophosphate <=> AMP + Phosphoenolpyruvate + Diphosphate (R00206, EC 2.7.9.1). Catalysed by pyruvate, orthophosphate dikinase: HXX25_07845.

[Reductive pentose phosphate cycle (Calvin cycle) (module M00165, partly present)]
1. CO2 + D-Ribulose 1,5-bisphosphate <=> 3-Phospho-D-glycerate. Reaction R00024. No gene is listed for this step.
2. 3-Phospho-D-glycerate <=> 3-Phospho-D-glyceroyl phosphate. ATP + 3-Phospho-D-glycerate <=> ADP + 3-Phospho-D-glyceroyl phosphate (R01512, EC 2.7.2.3). Catalysed by phosphoglycerate kinase: HXX25_09765.
3. 3-Phospho-D-glyceroyl phosphate <=> D-Glyceraldehyde 3-phosphate. D-Glyceraldehyde 3-phosphate + Orthophosphate + NAD+ <=> 3-Phospho-D-glyceroyl phosphate + NADH + H+ (R01061, EC 1.2.1.12). Catalysed by glyceraldehyde 3-phosphate dehydrogenase (phosphorylating): gap (HXX25_09770).
4. D-Glyceraldehyde 3-phosphate <=> Glycerone phosphate (R01015, EC 5.3.1.1). Catalysed by triosephosphate isomerase (TIM): HXX25_04585.
5. D-Glyceraldehyde 3-phosphate + Glycerone phosphate <=> D-Fructose 1,6-bisphosphate. D-Fructose 1,6-bisphosphate <=> Glycerone phosphate + D-Glyceraldehyde 3-phosphate (R01068, EC 4.1.2.13). Catalysed by fructose-bisphosphate aldolase, class I: HXX25_09760.
6. D-Fructose 1,6-bisphosphate <=> D-Fructose 6-phosphate. D-Fructose 1,6-bisphosphate + H2O <=> D-Fructose 6-phosphate + Orthophosphate (R00762, EC 3.1.3.11). Catalysed by fructose-1,6-bisphosphatase II / sedoheptulose-1,7-bisphosphatase: glpX (HXX25_05010).
7. D-Fructose 6-phosphate + D-Glyceraldehyde 3-phosphate <=> D-Erythrose 4-phosphate + D-Xylulose 5-phosphate. Reaction R01067 (tkt), as in step 1 of module M00007.
8. D-Erythrose 4-phosphate + Glycerone phosphate <=> Sedoheptulose 1,7-bisphosphate. Sedoheptulose 1,7-bisphosphate <=> Glycerone phosphate + D-Erythrose 4-phosphate (R01829, EC 4.1.2.13). Catalysed by fructose-bisphosphate aldolase, class I: HXX25_09760.
9. From the product of step 7: D-Erythrose 4-phosphate + D-Fructose 6-phosphate <=> Sedoheptulose 7-phosphate + D-Glyceraldehyde 3-phosphate. Reaction R08575 (fsa), as in step 2 of module M00007.
10. From the product of step 8: Sedoheptulose 1,7-bisphosphate <=> Sedoheptulose 7-phosphate. Sedoheptulose 1,7-bisphosphate + H2O <=> Sedoheptulose 7-phosphate + Orthophosphate (R01845, EC 3.1.3.11, 3.1.3.37). Catalysed by fructose-1,6-bisphosphatase II / sedoheptulose-1,7-bisphosphatase: glpX.
11. Sedoheptulose 7-phosphate + D-Glyceraldehyde 3-phosphate <=> D-Ribose 5-phosphate + D-Xylulose 5-phosphate. Reaction R01641 (tkt), as in step 3 of module M00007.
12. D-Ribose 5-phosphate <=> D-Ribulose 5-phosphate. Reaction R01056 (rpiA), as in step 5 of module M00007.
13. From the product of step 11: D-Xylulose 5-phosphate <=> D-Ribulose 5-phosphate. Reaction R01529 (HXX25_12035), as in step 4 of module M00007.
14. D-Ribulose 5-phosphate <=> D-Ribulose 1,5-bisphosphate. Reaction R01523. No gene is listed for this step.

[Pentose phosphate pathway (Pentose phosphate cycle) (module M00004, partly present)]
1. beta-D-Glucose 6-phosphate <=> D-Glucono-1,5-lactone 6-phosphate. Reaction R02736 (zwf), as in step 1 of module M00008. Alternatively: beta-D-Glucose 6-phosphate + NAD+ <=> D-Glucono-1,5-lactone 6-phosphate + NADH + H+ (R10907, EC 1.1.1.363). Catalysed by glucose-6-phosphate 1-dehydrogenase: zwf.
2. D-Glucono-1,5-lactone 6-phosphate <=> 6-Phospho-D-gluconate. Reaction R02035 (pgl), as in step 2 of module M00008.
3. 6-Phospho-D-gluconate <=> D-Ribulose 5-phosphate. Reaction R01528 or R10221. No gene is listed for this step.
4. D-Ribulose 5-phosphate <=> D-Xylulose 5-phosphate. Reaction R01529 (HXX25_12035), as in step 4 of module M00007.
5. From the product of step 3: D-Ribulose 5-phosphate <=> D-Ribose 5-phosphate. Reaction R01056 (rpiA), as in step 5 of module M00007.
6. D-Ribose 5-phosphate + D-Xylulose 5-phosphate <=> Sedoheptulose 7-phosphate + D-Glyceraldehyde 3-phosphate. Reaction R01641 (tkt), as in step 3 of module M00007.
7. Sedoheptulose 7-phosphate + D-Glyceraldehyde 3-phosphate <=> D-Erythrose 4-phosphate + D-Fructose 6-phosphate. Reaction R08575 (fsa), as in step 2 of module M00007.
8. D-Erythrose 4-phosphate + D-Xylulose 5-phosphate <=> D-Fructose 6-phosphate + D-Glyceraldehyde 3-phosphate. Reaction R01067 (tkt), as in step 1 of module M00007.
9. D-Fructose 6-phosphate <=> alpha-D-Glucose 6-phosphate. alpha-D-Glucose 6-phosphate <=> D-Fructose 6-phosphate (R13199, EC 5.3.1.9). Catalysed by glucose-6-phosphate isomerase: pgi (HXX25_08445).
10. alpha-D-Glucose 6-phosphate <=> beta-D-Glucose 6-phosphate (R02739, EC 5.3.1.9). Catalysed by glucose-6-phosphate isomerase: pgi.

[Reductive citrate cycle (Arnon-Buchanan cycle) (module M00173, partly present)]
1. Acetyl-CoA <=> Pyruvate. 2 Reduced ferredoxin + Acetyl-CoA + CO2 + 2 H+ <=> 2 Oxidized ferredoxin + Pyruvate + CoA (R01196, EC 1.2.7.11). Catalysed by 2-oxoglutarate/2-oxoacid ferredoxin oxidoreductase subunit alpha: HXX25_05405; 2-oxoglutarate/2-oxoacid ferredoxin oxidoreductase subunit beta: HXX25_05410.
2. Pyruvate <=> Phosphoenolpyruvate. Reaction R00206 (HXX25_07845), as in step 2 of module M00169.
3. Phosphoenolpyruvate <=> Oxaloacetate. Reaction R00345. No gene is listed for this step.
4. Oxaloacetate <=> (S)-Malate. (S)-Malate + NAD+ <=> Oxaloacetate + NADH + H+ (R00342, EC 1.1.1.37). Catalysed by malate dehydrogenase: mdh (HXX25_12710).
5. (S)-Malate <=> Fumarate. (S)-Malate <=> Fumarate + H2O (R01082, EC 4.2.1.2). Catalysed by fumarate hydratase, class II: fumC (HXX25_02355).
6. Fumarate <=> Succinate. Quinone + Succinate <=> Hydroquinone + Fumarate (R02164, EC 1.3.5.1). Catalysed by succinate dehydrogenase flavoprotein subunit: HXX25_10570; succinate dehydrogenase cytochrome b subunit: sdhC (HXX25_10560); succinate dehydrogenase membrane anchor subunit: sdhD (HXX25_10565).
7. Succinate <=> Succinyl-CoA. Reaction R00405. No gene is listed for this step.
8. Succinyl-CoA <=> 2-Oxoglutarate. 2 Reduced ferredoxin + Succinyl-CoA + CO2 + 2 H+ <=> 2 Oxidized ferredoxin + 2-Oxoglutarate + CoA (R01197, EC 1.2.7.11, 1.2.7.3). Catalysed by 2-oxoglutarate/2-oxoacid ferredoxin oxidoreductase subunit alpha: HXX25_05405; 2-oxoglutarate/2-oxoacid ferredoxin oxidoreductase subunit beta: HXX25_05410.
9. 2-Oxoglutarate <=> Isocitrate. Isocitrate + NADP+ <=> 2-Oxoglutarate + CO2 + NADPH + H+ (R00267, EC 1.1.1.42). Catalysed by isocitrate dehydrogenase: HXX25_02985.
10. Isocitrate <=> cis-Aconitate. Isocitrate <=> cis-Aconitate + H2O (R01900, EC 4.2.1.3). Catalysed by aconitate hydratase: acnA (HXX25_10930).
11. cis-Aconitate <=> Citrate. Citrate <=> cis-Aconitate + H2O (R01325, EC 4.2.1.3). Catalysed by aconitate hydratase: acnA.
12. Citrate <=> (3S)-Citryl-CoA. Reaction R01322. No gene is listed for this step.
13. (3S)-Citryl-CoA <=> Oxaloacetate + Acetyl-CoA. Reaction R00354. No gene is listed for this step.

[Ethylmalonyl pathway (module M00373, partly present)]
1. Acetyl-CoA <=> Acetoacetyl-CoA. 2 Acetyl-CoA <=> CoA + Acetoacetyl-CoA (R00238, EC 2.3.1.9). Catalysed by acetyl-CoA C-acetyltransferase: HXX25_01435, HXX25_02065, HXX25_08525.
2. Acetoacetyl-CoA <=> (R)-3-Hydroxybutanoyl-CoA. (R)-3-Hydroxybutanoyl-CoA + NADP+ <=> Acetoacetyl-CoA + NADPH + H+ (R01977, EC 1.1.1.36). Catalysed by acetoacetyl-CoA reductase: phbB (HXX25_00735).
3. (R)-3-Hydroxybutanoyl-CoA <=> Crotonoyl-CoA. (R)-3-Hydroxybutanoyl-CoA <=> Crotonoyl-CoA + H2O (R03027, EC 4.2.1.55). Catalysed by 3-hydroxybutyryl-CoA dehydratase: HXX25_08395.
4. Crotonoyl-CoA <=> (2S)-Ethylmalonyl-CoA. Reaction R09291. No gene is listed for this step.
5. (2S)-Ethylmalonyl-CoA <=> (2R)-Ethylmalonyl-CoA (R09979, EC 5.1.99.1). Catalysed by methylmalonyl-CoA/ethylmalonyl-CoA epimerase: mce (HXX25_04420).
6. (2R)-Ethylmalonyl-CoA <=> (2S)-Methylsuccinyl-CoA. Reaction R09292. No gene is listed for this step.
7. (2S)-Methylsuccinyl-CoA <=> 2-Methylfumaryl-CoA. Reaction R09293. No gene is listed for this step.
8. 2-Methylfumaryl-CoA <=> L-erythro-3-Methylmalyl-CoA. Reaction R05076. No gene is listed for this step.
9. L-erythro-3-Methylmalyl-CoA <=> Propanoyl-CoA + Glyoxylate. Reaction R00934. No gene is listed for this step.
10. Glyoxylate <=> L-Malyl-CoA. Reaction R00473. No gene is listed for this step.
11. L-Malyl-CoA <=> (S)-Malate. L-Malyl-CoA + H2O <=> (S)-Malate + CoA (R10612, EC 3.1.2.30). Catalysed by (3S)-malyl-CoA thioesterase: HXX25_10655.
12. From the product of step 9: Propanoyl-CoA <=> (S)-Methylmalonyl-CoA. ATP + Propanoyl-CoA + HCO3- <=> ADP + Orthophosphate + (S)-Methylmalonyl-CoA (R01859, EC 6.4.1.3). Catalysed by propionyl-CoA carboxylase alpha subunit: HXX25_06070; propionyl-CoA carboxylase beta subunit: HXX25_06100.
13. (S)-Methylmalonyl-CoA <=> (R)-Methylmalonyl-CoA. (R)-Methylmalonyl-CoA <=> (S)-Methylmalonyl-CoA (R02765, EC 5.1.99.1). Catalysed by methylmalonyl-CoA/ethylmalonyl-CoA epimerase: mce.
14. (R)-Methylmalonyl-CoA <=> Succinyl-CoA (R00833, EC 5.4.99.2). Catalysed by methylmalonyl-CoA mutase: scpA (HXX25_03430), HXX25_03435.

[Assimilatory sulfate reduction, sulfate => H2S (module M00176, partly present)]
1. Sulfate <=> Adenylyl sulfate. ATP + Sulfate <=> Diphosphate + Adenylyl sulfate (R00529, EC 2.7.7.4). Catalysed by bifunctional enzyme CysN/CysC: cysN (HXX25_00180); sulfate adenylyltransferase subunit 2: cysD (HXX25_00175).
2. Adenylyl sulfate <=> 3'-Phosphoadenylyl sulfate. ATP + Adenylyl sulfate <=> ADP + 3'-Phosphoadenylyl sulfate (R00509, EC 2.7.1.25). Catalysed by bifunctional enzyme CysN/CysC: cysN.
3. 3'-Phosphoadenylyl sulfate <=> Sulfite. Thioredoxin + 3'-Phosphoadenylyl sulfate <=> Thioredoxin disulfide + Sulfite + Adenosine 3',5'-bisphosphate (R02021, EC 1.8.4.8). Catalysed by phosphoadenosine phosphosulfate reductase: HXX25_00160.
4. Sulfite <=> Hydrogen sulfide. Reaction R00858 or R00859. No gene is listed for this step.

[Dimethylsulfoniopropionate (DMSP) degradation, demethylation pathway, DMSP => methanethiol (module M00990, partly present)]
1. S,S-Dimethyl-beta-propiothetin <=> 3-(Methylthio)propanoate. Reaction R10333. No gene is listed for this step.
2. 3-(Methylthio)propanoate <=> 3-(Methylthio)propanoyl-CoA. ATP + 3-(Methylthio)propanoate + CoA <=> AMP + Diphosphate + 3-(Methylthio)propanoyl-CoA (R10820, EC 6.2.1.44). Catalysed by 3-(methylthio)propionyl---CoA ligase: HXX25_05365.
3. 3-(Methylthio)propanoyl-CoA <=> 3-(Methylthio)acryloyl-CoA. 3-(Methylthio)propanoyl-CoA + Acceptor <=> 3-(Methylthio)acryloyl-CoA + Reduced acceptor (R11130, EC 1.3.99.41). Catalysed by 3-(methylsulfanyl)propanoyl-CoA dehydrogenase: HXX25_07690, HXX25_08535.
4. 3-(Methylthio)acryloyl-CoA <=> Methanethiol + Acetaldehyde. Reaction R10936. No gene is listed for this step.

[Further reactions]
* Acetyl-CoA <=> Malonyl-CoA. ATP + Acetyl-CoA + HCO3- <=> ADP + Orthophosphate + Malonyl-CoA (R00742, EC 6.4.1.2). Catalysed by acetyl-CoA carboxylase, biotin carboxylase subunit: accC (HXX25_04005); acetyl-CoA carboxylase carboxyl transferase subunit alpha: HXX25_01105; acetyl-CoA carboxylase carboxyl transferase subunit beta: HXX25_12620; acetyl-CoA carboxylase biotin carboxyl carrier protein: accB (HXX25_04010).
* 3-Hydroxypropionyl-CoA <=> Propenoyl-CoA. 3-Hydroxypropionyl-CoA <=> Propenoyl-CoA + H2O (R03045, EC 4.2.1.17). Catalysed by enoyl-CoA hydratase: HXX25_11035; 3-hydroxyacyl-CoA dehydrogenase / enoyl-CoA hydratase / 3-hydroxybutyryl-CoA epimerase: HXX25_08520.
* Crotonoyl-CoA <=> (S)-3-Hydroxybutanoyl-CoA. (S)-3-Hydroxybutanoyl-CoA <=> Crotonoyl-CoA + H2O (R03026, EC 4.2.1.17). Catalysed by enoyl-CoA hydratase: HXX25_11035; 3-hydroxyacyl-CoA dehydrogenase / enoyl-CoA hydratase / 3-hydroxybutyryl-CoA epimerase: HXX25_08520.
* (S)-3-Hydroxybutanoyl-CoA <=> Acetoacetyl-CoA. (S)-3-Hydroxybutanoyl-CoA + NAD+ <=> Acetoacetyl-CoA + NADH + H+ (R01975, EC 1.1.1.35). Catalysed by 3-hydroxyacyl-CoA dehydrogenase / enoyl-CoA hydratase / 3-hydroxybutyryl-CoA epimerase: HXX25_08520; 3-hydroxyacyl-CoA dehydrogenase: HXX25_04845.
* Oxaloacetate + Acetyl-CoA <=> Citrate. Citrate + CoA <=> Acetyl-CoA + H2O + Oxaloacetate (R00351, EC 2.3.3.1). Catalysed by citrate synthase: gltA (HXX25_04530).
* Isocitrate <=> Oxalosuccinate. Isocitrate + NADP+ <=> Oxalosuccinate + NADPH + H+ (R01899, EC 1.1.1.42). Catalysed by isocitrate dehydrogenase: HXX25_02985.
* Oxalosuccinate <=> 2-Oxoglutarate. Oxalosuccinate <=> 2-Oxoglutarate + CO2 (R00268, EC 1.1.1.42). Catalysed by isocitrate dehydrogenase: HXX25_02985.
* 5-Oxopentanoate <=> Glutarate. 5-Oxopentanoate + NAD+ + H2O <=> Glutarate + NADH + H+ (R02401, EC 1.2.1.20). Catalysed by succinate-semialdehyde dehydrogenase / glutarate-semialdehyde dehydrogenase: HXX25_07170.
* Glutarate <=> Glutaryl-CoA. Glutarate + Succinyl-CoA <=> Glutaryl-CoA + Succinate (R13035, EC 2.8.3.-). Catalysed by glutaryl-CoA transferase: HXX25_09985.
* Glutaryl-CoA <=> Crotonoyl-CoA. Glutaryl-CoA + Electron-transferring flavoprotein <=> Crotonoyl-CoA + Reduced electron-transferring flavoprotein + CO2 (R02488, EC 1.3.8.6). Catalysed by glutaryl-CoA dehydrogenase: HXX25_09925.
* Glycine <=> L-Serine. 5,10-Methylenetetrahydrofolate + Glycine + H2O <=> Tetrahydrofolate + L-Serine (R00945, EC 2.1.2.1). Catalysed by glycine hydroxymethyltransferase: HXX25_05170.
* 2-Phospho-D-glycerate <=> Phosphoenolpyruvate. 2-Phospho-D-glycerate <=> Phosphoenolpyruvate + H2O (R00658, EC 4.2.1.11). Catalysed by enolase 1/2/3: eno (HXX25_04615).
* trans-Cinnamate <=> cis-3-(3-Carboxyethenyl)-3,5-cyclohexadiene-1,2-diol. trans-Cinnamate + Oxygen + NADH + H+ <=> cis-3-(3-Carboxyethenyl)-3,5-cyclohexadiene-1,2-diol + NAD+ (R06783, EC 1.14.12.19). Catalysed by 3-phenylpropionate/trans-cinnamate dioxygenase ferredoxin reductase component: HXX25_09485.
* 5-Carboxy-2-pentenoyl-CoA <=> (3S)-3-Hydroxyadipyl-CoA. 5-Carboxy-2-pentenoyl-CoA + H2O <=> (3S)-3-Hydroxyadipyl-CoA (R06942, EC 4.2.1.17). Catalysed by enoyl-CoA hydratase: HXX25_11035; 3-hydroxyacyl-CoA dehydrogenase / enoyl-CoA hydratase / 3-hydroxybutyryl-CoA epimerase: HXX25_08520.
* (3S)-3-Hydroxyadipyl-CoA <=> 3-Oxoadipyl-CoA. (3S)-3-Hydroxyadipyl-CoA + NAD+ <=> 3-Oxoadipyl-CoA + NADH + H+ (R06941, EC 1.1.1.35). Catalysed by 3-hydroxyacyl-CoA dehydrogenase / enoyl-CoA hydratase / 3-hydroxybutyryl-CoA epimerase: HXX25_08520.
* Acetate <=> Acetyl-CoA. ATP + Acetate + CoA <=> AMP + Diphosphate + Acetyl-CoA (R00235, EC 6.2.1.1). Catalysed by acetyl-CoA synthetase: acs (HXX25_11710).
* 10-Formyltetrahydrofolate <=> 5,10-Methenyltetrahydrofolate. 5,10-Methenyltetrahydrofolate + H2O <=> 10-Formyltetrahydrofolate + H+ (R01655, EC 3.5.4.9). Catalysed by methylenetetrahydrofolate dehydrogenase (NADP+) / methenyltetrahydrofolate cyclohydrolase: folD (HXX25_12410).
* 5,10-Methenyltetrahydrofolate <=> 5,10-Methylenetetrahydrofolate. 5,10-Methylenetetrahydrofolate + NADP+ <=> 5,10-Methenyltetrahydrofolate + NADPH (R01220, EC 1.5.1.5). Catalysed by methylenetetrahydrofolate dehydrogenase (NADP+) / methenyltetrahydrofolate cyclohydrolase: folD.
* 5,10-Methylenetetrahydrofolate <=> 5-Methyltetrahydrofolate. 5-Methyltetrahydrofolate + NAD+ <=> 5,10-Methylenetetrahydrofolate + NADH + H+ (R07168, EC 1.5.1.54). Catalysed by methylenetetrahydrofolate reductase (NADH): metF (HXX25_02115).
* (2R)-3-Sulfolactate <=> 3-Sulfopyruvate. (2R)-3-Sulfolactate + NAD+ <=> 3-Sulfopyruvate + NADH + H+ (R07136, EC 1.1.1.37). Catalysed by malate dehydrogenase: mdh.
* L-Aspartate <=> 4-Phospho-L-aspartate. ATP + L-Aspartate <=> ADP + 4-Phospho-L-aspartate (R00480, EC 2.7.2.4). Catalysed by aspartate kinase: HXX25_01185.
* 4-Phospho-L-aspartate <=> L-Aspartate 4-semialdehyde. L-Aspartate 4-semialdehyde + Orthophosphate + NADP+ <=> 4-Phospho-L-aspartate + NADPH + H+ (R02291, EC 1.2.1.11). Catalysed by aspartate-semialdehyde dehydrogenase: HXX25_10680.
* 3-Oxopropanoate <=> Acetyl-CoA. 3-Oxopropanoate + CoA + NAD+ <=> Acetyl-CoA + CO2 + NADH + H+ (R00705, EC 1.2.1.18, 1.2.1.27). Catalysed by malonate-semialdehyde dehydrogenase (acetylating) / methylmalonate-semialdehyde dehydrogenase: HXX25_12680.
* 3-Oxopropanoate <=> Acetyl-CoA. 3-Oxopropanoate + CoA + NADP+ <=> Acetyl-CoA + CO2 + NADPH + H+ (R00706, EC 1.2.1.18). Catalysed by malonate-semialdehyde dehydrogenase (acetylating) / methylmalonate-semialdehyde dehydrogenase: HXX25_12680.
* Oxaloacetate <=> Phosphoenolpyruvate. ATP + Oxaloacetate <=> ADP + Phosphoenolpyruvate + CO2 (R00341, EC 4.1.1.49). Catalysed by phosphoenolpyruvate carboxykinase (ATP): HXX25_03360.
* (Z)-But-2-ene-1,2,3-tricarboxylate <=> (2S,3R)-3-Hydroxybutane-1,2,3-tricarboxylate. (2S,3R)-3-Hydroxybutane-1,2,3-tricarboxylate <=> (Z)-But-2-ene-1,2,3-tricarboxylate + H2O (R04425, EC 4.2.1.99). Catalysed by aconitate hydratase A / 2-methylisocitrate dehydratase: acnA.
* Fumarate + Acetoacetate <=> 4-Fumarylacetoacetate. Acetoacetate + Fumarate <=> 4-Fumarylacetoacetate + H2O (R01364, EC 3.7.1.2). Catalysed by fumarylacetoacetate (FAA) hydrolase: HXX25_03575.
* (S)-Malate <=> Glyoxylate. (S)-Malate + CoA <=> Acetyl-CoA + H2O + Glyoxylate (R00472, EC 2.3.3.9). Catalysed by malate synthase: aceB (HXX25_13170).
* Pyruvate <=> Acetyl-CoA. Pyruvate + CoA + NAD+ <=> Acetyl-CoA + CO2 + NADH + H+ (R00209, EC 1.2.1.104). Catalysed by pyruvate dehydrogenase E1 component subunit alpha: pdhA (HXX25_04630); pyruvate dehydrogenase E1 component subunit beta: HXX25_04645; dihydrolipoyl dehydrogenase: lpdA (HXX25_01480), lpdA (HXX25_04675), lpdA (HXX25_12830); pyruvate dehydrogenase E2 component (dihydrolipoyllysine-residue acetyltransferase): HXX25_04660.
* Succinate semialdehyde <=> Succinate. Succinate semialdehyde + NAD+ + H2O <=> Succinate + NADH + H+ (R00713, EC 1.2.1.16). Catalysed by succinate-semialdehyde dehydrogenase / glutarate-semialdehyde dehydrogenase: HXX25_07170.
* Succinate semialdehyde <=> Succinate. Succinate semialdehyde + NADP+ + H2O <=> Succinate + NADPH + H+ (R00714, EC 1.2.1.16, 1.2.1.79). Catalysed by succinate-semialdehyde dehydrogenase / glutarate-semialdehyde dehydrogenase: HXX25_07170.
